Inositol phosphate metabolism in Borrelia turicatae (strain 91E135)
Subsystem of Path2Models BMID000000140998, a genome-scale metabolic model of Borrelia turicatae (strain 91E135). It holds 1 reaction and 2 genes.
The model assigns no subsystems; reactions are grouped by the KEGG pathway of their KEGG reaction, so a group may be only a fragment of its pathway. Arrows are two-way because the pipeline did not curate directions.

1. D-glyceraldehyde-3-phosphate aldose-ketose-isomerase, EC 5.3.1.1
   glycerone phosphate ⇌ D-glyceraldehyde 3-phosphate  (intracellular)
   Genes: BT0055 or MetaCyc_GJ88_53_MONOMER

Genes: BT0055, MetaCyc_GJ88_53_MONOMER